Geraniol degradation in Limosilactobacillus reuteri
Subsystem of Lactobacillus reuteri strain KLR3005 (Tjmoutinho/Lactobacillus), a genome-scale metabolic model of Limosilactobacillus reuteri. It holds 4 reactions and 2 genes.
The model file names no subsystems; reactions are grouped by the subsystem or pathway that their identifiers have in BiGG, VMH, KEGG or MetaCyc, so a group may be only a fragment of its pathway.

- H2O + NAD + Geranial <=> NADH + 2 H+ + Geranic acid in the cytosol. rxn07875 (EC 1.2.1.-, 1.2.1.86), encoded by 1598_._302_._peg_._1812.
- H2O + NAD + (R)-(+)-Citronellal <=> NADH + 2 H+ + Citronellate in the cytosol. rxn07876 (EC 1.2.1.-), encoded by 1598_._302_._peg_._1812.
- H2O + NAD + (S)-(-)-Citronellal <=> NADH + 2 H+ + Citronellate in the cytosol. rxn07885 (EC 1.2.1.-), encoded by 1598_._302_._peg_._1812.
- NAD + 3-Hydroxy-5-methylhex-4-enoyl-CoA <=> NADH + H+ + 5-Methyl-3-oxo-4-hexenoyl-CoA in the cytosol. 3-hydroxy-5-methylhex-4-enoyl-CoA:NAD+ oxidoreductase (EC 1.1.1.35), encoded by 1598_._302_._peg_._1932.

Genes: 1598_._302_._peg_._1812, 1598_._302_._peg_._1932